Glycerophospholipid metabolism in Starkeya novella (strain ATCC 8093 / DSM 506 / CCM 1077 / IAM 12100 / NBRC 12443 / NCIB 9113)
Subsystem of Path2Models BMID000000140370, a genome-scale metabolic model of Starkeya novella (strain ATCC 8093 / DSM 506 / CCM 1077 / IAM 12100 / NBRC 12443 / NCIB 9113). It holds 26 reactions and 31 genes.
The model assigns no subsystems; reactions are grouped by the KEGG pathway of their KEGG reaction, so a group may be only a fragment of its pathway. Arrows are two-way because the pipeline did not curate directions.

reaction | equation | compartment | EC | gene rule | PMID
CDP-diacylglycerol:L-serine 3-phosphatidyltransferase | H(+) + CMP + 3-sn-phosphatidyl-L-serine <=> a CDP-diacylglycerol + L-serine | intracellular | 2.7.8.8 | Snov_0925 or MetaCyc_GCS4_935_MONOMER | -
CDP-diacylglycerol:choline O-phosphatidyltransferase | H(+) + a 1,2-diacyl-sn-glycero-3-phosphocholine + CMP <=> a CDP-diacylglycerol + choline | intracellular | 2.7.8.24 | Snov_1703 or MetaCyc_GCS4_1725_MONOMER | -
CTP:phosphatidate cytidyltransferase | H(+) + diphosphate(3-) + a CDP-diacylglycerol <=> H(+) + a 1,2-diacylglycerol-3-phosphate + CTP(3-) | intracellular | 2.7.7.41 | Snov_1833 or MetaCyc_GCS4_1856_MONOMER | -
acyl-CoA:1-acyl-sn-glycerol-3-phosphate 2-O-acyltransferase | a 1,2-diacylglycerol-3-phosphate + CoA <=> 1-acyl-sn-glycerol 3-phosphate + acyl-CoA | intracellular | 2.3.1.51 | Snov_0478 or Snov_3962 | -
acyl-CoA:sn-glycerol-3-phosphate 1-O-acyltransferase | CoA + 1-acyl-sn-glycerol 3-phosphate <=> acyl-CoA + sn-glycerol 3-phosphate(2-) | intracellular | 2.3.1.15 | Snov_1516 or Snov_1664 | -
sn-Glycero-3-phosphoethanolamine glycerophosphohydrolase | H2O + sn-glycero-3-phosphoethanolamine zwitterion <=> H(+) + ethanolamine + sn-glycerol 3-phosphate(2-) | intracellular | 3.1.4.2, 3.1.4.46 | Snov_3314 | -
ethanolamine ammonia-lyase (acetaldehyde-forming) | NH4(+) + acetaldehyde <=> ethanolamine | intracellular | 4.3.1.7 | Snov_1553 or Snov_1554 or MetaCyc_GCS4_1570_MONOMER or MetaCyc_GCS4_1571_MONOMER | -
L-1-phosphatidylethanolamine:L-serine phosphatidyltransferase | ethanolamine + 3-sn-phosphatidyl-L-serine <=> sn-glycero-3-phosphoethanolamine zwitterion + L-serine | intracellular | 2.7.8.29 | Snov_0924 | -
1-Acyl-sn-glycero-3-phosphoethanolamine aldehydohydrolase | H2O + 1-acyl-sn-glycero-3-phosphoethanolamine <=> H(+) + sn-glycero-3-phosphoethanolamine zwitterion + fatty acid anion | intracellular | 3.1.1.5 | Snov_2709 | -
L-2-Lysophosphatidylethanolamine aldehydohydrolase | H2O + 2-acyl-sn-glycero-3-phosphoethanolamine <=> sn-glycero-3-phosphoethanolamine zwitterion + fatty acid anion | intracellular | 3.1.1.5 | Snov_2709 | -
R02744 | H2O + 2-acylglycerophosphocholine <=> H(+) + L-alpha-glycerophosphocholine + fatty acid anion | intracellular | 3.1.1.5 | Snov_2709 or MetaCyc_GCS4_2742_MONOMER | -
1-Acyl-sn-glycero-3-phosphocholine acylhydrolase | H2O + 1-acylglycerophosphocholine <=> L-alpha-glycerophosphocholine + fatty acid anion | intracellular | 3.1.1.4, 3.1.1.5 | Snov_2709 | -
sn-Glycero-3-phosphocholine glycerophosphohydrolase | H2O + L-alpha-glycerophosphocholine <=> H(+) + sn-glycerol 3-phosphate(2-) + choline | intracellular | 3.1.4.2, 3.1.4.46 | Snov_3314 | -
sn-Glycerol-3-phosphate:NAD+ 2-oxidoreductase | H(+) + NADH(2-) + glycerone phosphate <=> sn-glycerol 3-phosphate(2-) + NAD(+) | intracellular | 1.1.1.261, 1.1.1.8, 1.1.1.94 | Snov_2808 | -
sn-Glycerol-3-phosphate:NADP+ 2-oxidoreductase | H(+) + NADPH + glycerone phosphate <=> NADP(+) + sn-glycerol 3-phosphate(2-) | intracellular | 1.1.1.261, 1.1.1.94 | Snov_2808 or MetaCyc_GCS4_2841_MONOMER | -
sn-Glycerol-3-phosphate:(acceptor) 2-oxidoreductase | H(+) + sn-glycerol 3-phosphate(2-) + FAD <=> H(+) + FADH2 + glycerone phosphate | intracellular | 1.1.5.3, 1.1.99.5 | Snov_0505 | -
CDP-diacylglycerol:sn-glycerol-3-phosphate 3-phosphatidyltransferase | H(+) + CMP + 3-(3-sn-phosphatidyl)-sn-glycerol 1-phosphate <=> a CDP-diacylglycerol + sn-glycerol 3-phosphate(2-) | intracellular | 2.7.8.5 | Snov_2452 or MetaCyc_GCS4_2483_MONOMER | -
CDP-diacylglycerol:phosphatidylglycerol 3-phosphatidyltransferase | H(+) + CMP + a cardiolipin <=> a CDP-diacylglycerol + sn-glycerol 3-phosphate(2-) | intracellular | 2.7.8.-, 2.7.8.5 | Snov_0415 | -
R07390 | alditol + a cardiolipin <=> 2 sn-glycerol 3-phosphate(2-) | intracellular | 2.7.8.- | Snov_0415 | -
Phosphatidylglycerophosphate phosphohydrolase | H2O + 3-(3-sn-phosphatidyl)-sn-glycerol 1-phosphate <=> sn-glycerol 3-phosphate(2-) + phosphate | intracellular | 3.1.3.27 | - | -
Phsophatidyl-L-serine carboxy-lyase | H(+) + 3-sn-phosphatidyl-L-serine <=> CO(2) + sn-glycero-3-phosphoethanolamine zwitterion | intracellular | 4.1.1.65 | Snov_0924 or MetaCyc_GCS4_934_MONOMER | -
2-Acyl-sn-glycero-3-phosphoethanolamine O-acyltransferase | 2-acyl-sn-glycero-3-phosphoethanolamine + acyl-[acyl-carrier protein] <=> sn-glycero-3-phosphoethanolamine zwitterion + holo-[acyl-carrier protein] | intracellular | 2.3.1.40 | Snov_4473 | -
S-Adenosyl-L-methionine:phosphatidylethanolamine N-methyltransferase | H(+) + S-adenosyl-L-homocysteine + phosphatidyl-N-methylethanolamine <=> S-adenosyl-L-methionine + sn-glycero-3-phosphoethanolamine zwitterion | intracellular | 2.1.1.17 | Snov_2498 or Snov_4025 or MetaCyc_GCS4_2529_MONOMER | -
S-Adenosyl-L-methionine:phosphatidyl-N-dimethylethanolamine N-methyltransferase | H(+) + a 1,2-diacyl-sn-glycero-3-phosphocholine + S-adenosyl-L-homocysteine <=> S-adenosyl-L-methionine + phosphatidyl-N,N-dimethylethanolamine | intracellular | 2.1.1.16, 2.1.1.71 | Snov_2498 or Snov_4025 or MetaCyc_GCS4_2529_MONOMER | -
S-Adenosyl-L-methionine:phosphatidyl-N-methylethanolamine N-methyltransferase | H(+) + S-adenosyl-L-homocysteine + phosphatidyl-N,N-dimethylethanolamine <=> S-adenosyl-L-methionine + phosphatidyl-N-methylethanolamine | intracellular | 2.1.1.16, 2.1.1.71 | Snov_2498 or Snov_4025 or MetaCyc_GCS4_2529_MONOMER | -
ATP:1,2-diacylglycerol 3-phosphotransferase | H(+) + a 1,2-diacylglycerol-3-phosphate + ADP <=> ATP + 1,2-diacyl-sn-glycerol | intracellular | 2.7.1.107 | MetaCyc_GCS4_2407_MONOMER or MetaCyc_GCS4_3482_MONOMER | -

Genes: Snov_0925, MetaCyc_GCS4_935_MONOMER, Snov_0478, Snov_3962, Snov_1516, Snov_1664, Snov_1703, MetaCyc_GCS4_1725_MONOMER, Snov_3314, Snov_2808, MetaCyc_GCS4_2841_MONOMER, Snov_0505, Snov_1553, Snov_1554, MetaCyc_GCS4_1570_MONOMER, MetaCyc_GCS4_1571_MONOMER, Snov_2709, Snov_1833, MetaCyc_GCS4_1856_MONOMER, MetaCyc_GCS4_2742_MONOMER, Snov_0924, MetaCyc_GCS4_934_MONOMER, Snov_2498, Snov_4025, MetaCyc_GCS4_2529_MONOMER, Snov_4473, Snov_2452, MetaCyc_GCS4_2483_MONOMER, Snov_0415, MetaCyc_GCS4_2407_MONOMER, MetaCyc_GCS4_3482_MONOMER